One subsystem of AGORA2 Enterococcus faecalis TX4248, a genome-scale metabolic model of Enterococcus faecalis TX4248, version 2.01: 13 reactions and 24 genes.

reaction | equation | compartment | EC | gene rule | PMID
6-phospho-beta-galactosidase | Water + Lactose 6-phosphate ⇌ 6-Phospho-D-galactose + D-glucose | cytosol | 3.2.1.85 | - | -
6-phospho-beta-galactosidase | Water + Lactose 6-phosphate ⇌ 6-Phospho-D-galactose + beta D-glucose | cytosol | 3.2.1.85 | WP_010785348.1 or HMPREF9498_RS06315 | -
galactose-6-phosphate isomerase | 6-Phospho-D-galactose ⇌ D-Tagatose 6-phosphate | cytosol | 5.3.1.26 | HMPREF9498_RS06285 or HMPREF9498_RS06290 | -
3-Ketolactose galactohydrolase | 3-Ketolactose + Water ⇌ 3-Keto-beta-D-galactose + beta D-glucose | cytosol | - | WP_002371930.1 or WP_002391238.1 or HMPREF9498_RS10985 | -
2-dehydro-3-deoxy-6-phosphogalactonate aldolase | 2-Dehydro-3-deoxy-D-galactonate 6-phosphate ⇌ Glyceraldehyde 3-phosphate + Pyruvate | cytosol | 4.1.2.21 | HMPREF9498_RS14005 or WP_002354733.1 | -
Tagatose-bisphosphate aldolase | D-Tagatose 1,6-biphosphate ⇌ Dihydroxyacetone phosphate + Glyceraldehyde 3-phosphate | cytosol | 4.1.2.40 | HMPREF9498_RS06300 or HMPREF9498_RS10995 or HMPREF9498_RS12770 | -
galactonate dehydratase | D-Galactonate → 2-Dehydro-3-deoxy-D-galactonate + Water | cytosol | 4.2.1.6 | WP_025188058.1 or WP_025188058.1 | -
b-galactosidase | Water + Lactose → D-Galactose + D-glucose | cytosol | 3.2.1.23 | (WP_002371930.1 or HMPREF9498_RS10985 or WP_002391238.1) or (HMPREF9498_RS10985 or WP_002391238.1 or WP_002371930.1) | -
Galactokinase | ATP + D-Galactose → ADP + D-galactopyranose 1-phosphate + proton | cytosol | 2.7.1.6 | WP_002386588.1 or HMPREF9498_RS11155 | -
Galactose-1-Phosphate Uridylyltransferase | D-galactopyranose 1-phosphate + proton + UTP ⇌ Diphosphate + UDP-D-galactose(2-) | cytosol | 2.7.7.10, 2.7.7.64 | WP_025186864.1 or WP_002391591.1 or HMPREF9498_RS10205 or HMPREF9498_RS08425 | -
UDPglucose 4-Epimerase | UDPglucose ⇌ UDP-D-galactose(2-) | cytosol | 5.1.3.2 | HMPREF9498_RS07010 or HMPREF9498_RS05490 or HMPREF9498_RS14925 | -
UDPglucose-Hexose-1-Phosphate Uridylyltransferase | D-galactopyranose 1-phosphate + UDPglucose ⇌ D-Glucose 1-phosphate + UDP-D-galactose(2-) | cytosol | 2.7.7.12 | - | -
UTP-Glucose-1-Phosphate Uridylyltransferase | D-Glucose 1-phosphate + proton + UTP ⇌ Diphosphate + UDPglucose | cytosol | 2.7.7.9 | WP_002360159.1 or HMPREF9498_RS11960 | -

Subsystem: Galactose metabolism